mbry_add_from_modelseed_4.xml_gapfill_model (xinlia/BuildGEM): Propanoate metabolism
Organism: an organism or community that the file does not name
8 reactions.
The model file names no subsystems; reactions are grouped by the subsystem or pathway that their identifiers have in BiGG, VMH, KEGG or MetaCyc, so a group may be only a fragment of its pathway.

1. 2-Methyl-3-oxopropanoate:NAD+ oxidoreductase (CoA-propanoylating), EC 1.2.1.27
   NAD + CoA + 3-Oxo-2-methylpropanoate => NADH + CO2 + Propionyl-CoA  (cytosol)

2. propanoyl-CoA:phosphate propanoyltransferase, EC 2.3.1.-, 2.3.1.8, 2.3.1.222
   Phosphate + Propionyl-CoA <=> Propionyl phosphate + CoA  (cytosol)

3. ATP:propanoate phosphotransferase, EC 2.7.2.15, 2.7.2.1
   ATP + Propionate <=> ADP + Propionyl phosphate  (cytosol)

4. Propionyladenylate:CoA propionyltransferase, EC 6.2.1.17, 6.2.1.1
   Propionyladenylate + CoA <=> AMP + H+ + Propionyl-CoA  (cytosol)

5. lactoyl-CoA:propanoate CoA-transferase, EC 2.8.3.1, 2.8.3.-
   Lactoyl-CoA + Propionate <=> Propionyl-CoA + L-Lactate  (cytosol)

6. (S)-methylmalonyl-CoA carboxy-lyase (propanoyl-CoA-forming), EC 4.1.1.41, 4.1.1.94, 7.2.4.3
   H+ + D-methylmalonyl-CoA => CO2 + Propionyl-CoA  (cytosol)

7. ATP:propanoate adenylyltransferase, EC 6.2.1.17, 6.2.1.1
   ATP + Propionate <=> PPi + Propionyladenylate  (cytosol)

8. Acetoacetyl-CoA:acetate CoA-transferase, EC 2.8.3.8, 2.8.3.-
   Acetate + Acetoacetyl-CoA <=> Acetyl-CoA + Acetoacetate  (cytosol)